A KEGG organism pathway
Organism: Luteolibacter sp. Populi (Prokaryotes > Bacteria > Verrucomicrobiota > Luteolibacter)
Derived from the reference map by orthology, which does not show that the pathway is active here.
Only part of this genome's gene assignments is listed here.

Reaction sequence 1 (genes listed for only part of it)
1. 5-Phospho-alpha-D-ribose 1-diphosphate <=> 1-(5-Phospho-D-ribosyl)-ATP. 1-(5-Phospho-D-ribosyl)-ATP + Diphosphate <=> ATP + 5-Phospho-alpha-D-ribose 1-diphosphate (R01071, EC 2.4.2.17). Catalysed by ATP phosphoribosyltransferase: hisG (ABWK72_15075).
2. 1-(5-Phospho-D-ribosyl)-ATP => Phosphoribosyl-AMP. Reaction R04035.
3. Phosphoribosyl-AMP => 5-(5-Phospho-D-ribosylaminoformimino)-1-(5-phosphoribosyl)-imidazole-4-carboxamide. Phosphoribosyl-AMP + H2O <=> 5-(5-Phospho-D-ribosylaminoformimino)-1-(5-phosphoribosyl)-imidazole-4-carboxamide (R04037, EC 3.5.4.19). Catalysed by phosphoribosyl-AMP cyclohydrolase: hisI (ABWK72_00420).
4. 5-(5-Phospho-D-ribosylaminoformimino)-1-(5-phosphoribosyl)-imidazole-4-carboxamide <=> N-(5'-Phospho-D-1'-ribulosylformimino)-5-amino-1-(5''-phospho-D-ribosyl)-4-imidazolecarboxamide (R04640, EC 5.3.1.16). Catalysed by phosphoribosylformimino-5-aminoimidazole carboxamide ribotide isomerase: hisA (ABWK72_05585).
5. N-(5'-Phospho-D-1'-ribulosylformimino)-5-amino-1-(5''-phospho-D-ribosyl)-4-imidazolecarboxamide => D-erythro-1-(Imidazol-4-yl)glycerol 3-phosphate. N-(5'-Phospho-D-1'-ribulosylformimino)-5-amino-1-(5''-phospho-D-ribosyl)-4-imidazolecarboxamide + L-Glutamine <=> D-erythro-1-(Imidazol-4-yl)glycerol 3-phosphate + 1-(5'-Phosphoribosyl)-5-amino-4-imidazolecarboxamide + L-Glutamate (R04558, EC 4.3.2.10). Catalysed by imidazole glycerol-phosphate synthase subunit HisF: hisF (ABWK72_19055); imidazole glycerol-phosphate synthase subunit HisH: hisH (ABWK72_05205).
6. D-erythro-1-(Imidazol-4-yl)glycerol 3-phosphate => 3-(Imidazol-4-yl)-2-oxopropyl phosphate. D-erythro-1-(Imidazol-4-yl)glycerol 3-phosphate <=> 3-(Imidazol-4-yl)-2-oxopropyl phosphate + H2O (R03457, EC 4.2.1.19). Catalysed by imidazoleglycerol-phosphate dehydratase: hisB (ABWK72_05200).
7. 3-(Imidazol-4-yl)-2-oxopropyl phosphate <=> L-Histidinol phosphate. L-Histidinol phosphate + 2-Oxoglutarate <=> 3-(Imidazol-4-yl)-2-oxopropyl phosphate + L-Glutamate (R03243, EC 2.6.1.9). Catalysed by histidinol-phosphate aminotransferase: hisC (ABWK72_00535).
8. L-Histidinol phosphate => L-Histidinol. L-Histidinol phosphate + H2O <=> L-Histidinol + Orthophosphate (R03013, EC 3.1.3.15). Catalysed by histidinol-phosphatase (PHP family): ABWK72_25635.
9. L-Histidinol => L-Histidinal. L-Histidinol + NAD+ <=> L-Histidinal + NADH + H+ (R03012, EC 1.1.1.23). Catalysed by histidinol dehydrogenase: hisD (ABWK72_00950).
10. L-Histidinal => L-Histidine. L-Histidinal + H2O + NAD+ <=> L-Histidine + NADH + H+ (R01163, EC 1.1.1.23). Catalysed by histidinol dehydrogenase: hisD.

This pathway is Histidine metabolism - Luteolibacter sp. Populi.
KEGG pathway lup00340
Class: Metabolism > Amino acid metabolism
